Pathway: Metabolic pathways - Tripterygium wilfordii (thunder duke vine) (part 6 of 10)
KEGG pathway twl01100
Organism: Tripterygium wilfordii (thunder duke vine) (Eukaryotes > Plants > Eudicots > Bittersweet family)
The steps and any description are KEGG's general ones. This genome's genes are matched to them by orthology.

Phosphatidylcholine (PC) biosynthesis, choline => PC (module M00090, partly present):
Step 1: Choline <=> Choline phosphate. ATP + Choline <=> ADP + Choline phosphate (R01021, EC 2.7.1.32). Catalysed by choline/ethanolamine kinase: 119997554, 120016088.
Step 2: Choline phosphate <=> CDP-choline. CTP + Choline phosphate <=> Diphosphate + CDP-choline (R01890, EC 2.7.7.15). Catalysed by choline-phosphate cytidylyltransferase: 119988539.
Step 3: CDP-choline <=> Phosphatidylcholine. Reaction R01321. No gene is listed for this step.

Glycogen degradation, glycogen => glucose-6P (module M00855, partly present):
Step 1: Starch <=> D-Glucose 1-phosphate. Starch + Orthophosphate <=> Amylose + D-Glucose 1-phosphate (R02111, EC 2.4.1.1). Catalysed by glycogen phosphorylase: 119993536; 4-alpha-glucanotransferase: 119995125, 120013359.
Step 2: D-Glucose 1-phosphate <=> D-Glucose 6-phosphate (R08639, EC 5.4.2.2). Catalysed by phosphoglucomutase: 119985679, 119998447, 120013588.

Further reactions:
* trans-Hex-2-enoyl-CoA <=> Hexanoyl-CoA. trans-Hex-2-enoyl-CoA + NADPH + H+ <=> Hexanoyl-CoA + NADP+ (R06985, EC 1.3.1.38). Catalysed by mitochondrial enoyl-[acyl-carrier protein] reductase / trans-2-enoyl-CoA reductase: 120003034.
* trans-Oct-2-enoyl-CoA <=> Octanoyl-CoA. Octanoyl-CoA + NADP+ <=> trans-Oct-2-enoyl-CoA + NADPH + H+ (R03776, EC 1.3.1.38). Catalysed by mitochondrial enoyl-[acyl-carrier protein] reductase / trans-2-enoyl-CoA reductase: 120003034.
* trans-Dec-2-enoyl-CoA <=> Decanoyl-CoA. Decanoyl-CoA + NADP+ <=> trans-Dec-2-enoyl-CoA + NADPH + H+ (R04753, EC 1.3.1.38). Catalysed by mitochondrial enoyl-[acyl-carrier protein] reductase / trans-2-enoyl-CoA reductase: 120003034.
* 2-trans-Dodecenoyl-CoA <=> Lauroyl-CoA. Lauroyl-CoA + NADP+ <=> 2-trans-Dodecenoyl-CoA + NADPH + H+ (R03856, EC 1.3.1.38). Catalysed by mitochondrial enoyl-[acyl-carrier protein] reductase / trans-2-enoyl-CoA reductase: 120003034.
* trans-Tetradec-2-enoyl-CoA <=> Tetradecanoyl-CoA. Tetradecanoyl-CoA + NADP+ <=> trans-Tetradec-2-enoyl-CoA + NADPH + H+ (R03989, EC 1.3.1.38). Catalysed by mitochondrial enoyl-[acyl-carrier protein] reductase / trans-2-enoyl-CoA reductase: 120003034.
* trans-Hexadec-2-enoyl-CoA <=> Palmitoyl-CoA. Palmitoyl-CoA + NADP+ <=> trans-Hexadec-2-enoyl-CoA + NADPH + H+ (R01278, EC 1.3.1.38). Catalysed by mitochondrial enoyl-[acyl-carrier protein] reductase / trans-2-enoyl-CoA reductase: 120003034.
* Zymosterol <=> Fecosterol. S-Adenosyl-L-methionine + Zymosterol <=> S-Adenosyl-L-homocysteine + Fecosterol (R04427, EC 2.1.1.41). Catalysed by sterol 24-C-methyltransferase: 120011980, 120014669.
* Succinate semialdehyde <=> 4-Hydroxybutanoic acid. 4-Hydroxybutanoic acid + NADP+ <=> Succinate semialdehyde + H+ + NADPH (R09281, EC 1.1.1.-). Catalysed by glyoxylate/succinic semialdehyde reductase: 119999607, 119999815, 120001635.
* Vindoline + Catharanthine <=> 3',4'-Anhydrovinblastine (R05858). Catalysed by peroxidase PRX1: 119997442.
* L-Phenylalanine <=> trans-Cinnamate. L-Phenylalanine <=> trans-Cinnamate + Ammonia (R00697, EC 4.3.1.24). Catalysed by phenylalanine ammonia-lyase: 120005523.
* p-Coumaroyl-CoA <=> 4-Coumaroylshikimate. p-Coumaroyl-CoA + Shikimate <=> CoA + 4-Coumaroylshikimate (R02416, EC 2.3.1.133). Catalysed by shikimate O-hydroxycinnamoyltransferase: 119991898, 119993055, 119996582, 120008006.
* 4-Coumaroylshikimate <=> 5-O-Caffeoylshikimic acid. 4-Coumaroylshikimate + [Reduced NADPH---hemoprotein reductase] + Oxygen <=> 5-O-Caffeoylshikimic acid + [Oxidized NADPH---hemoprotein reductase] + H2O (R06582, EC 1.14.14.96). Catalysed by 5-O-(4-coumaroyl)-D-quinate 3'-monooxygenase: 119992803.
* 5-O-Caffeoylshikimic acid <=> Caffeoyl-CoA. 5-O-Caffeoylshikimic acid + CoA <=> Caffeoyl-CoA + Shikimate (R07433, EC 2.3.1.133). Catalysed by shikimate O-hydroxycinnamoyltransferase: 119991898, 119993055, 119996582, 120008006.
* Coniferyl aldehyde <=> 5-Hydroxyconiferaldehyde. Coniferyl aldehyde + NADPH + H+ + Oxygen <=> 5-Hydroxyconiferaldehyde + NADP+ + H2O (R06572, EC 1.14.13.-). Catalysed by ferulate-5-hydroxylase: 120014785.
* 5-Hydroxyconiferaldehyde <=> Sinapoyl aldehyde. 5-Hydroxyconiferaldehyde + S-Adenosyl-L-methionine <=> Sinapoyl aldehyde + S-Adenosyl-L-homocysteine (R06576, EC 2.1.1.68). Catalysed by caffeic acid 3-O-methyltransferase / acetylserotonin O-methyltransferase / flavone 3'-O-methyltransferase: 119980326, 119991969, 119993419.
* 2-Oxoglutarate <=> L-Glutamate. L-Glutamate + NADP+ + H2O <=> 2-Oxoglutarate + Ammonia + NADPH + H+ (R00248, EC 1.4.1.3, 1.4.1.4). Catalysed by glutamate dehydrogenase (NAD(P)+): 119984806, 119993818, 120003249; glutamate dehydrogenase (NADP+): 120002307.
* (S)-Scoulerine <=> Isocorypalmine. S-Adenosyl-L-methionine + (S)-Scoulerine <=> S-Adenosyl-L-homocysteine + Isocorypalmine (R03835, EC 2.1.1.117). Catalysed by (S)-scoulerine 9-O-methyltransferase: 120012623.
* Isopentenyl phosphate <=> Isopentenyl diphosphate. ATP + Isopentenyl phosphate <=> ADP + Isopentenyl diphosphate (R10093, EC 2.7.4.26). Catalysed by isopentenyl phosphate kinase: 120001932.
* (S)-2,3-Epoxysqualene <=> beta-Amyrin (R06469, EC 5.4.99.39). Catalysed by beta-amyrin synthase: 119986645, 119991856, 119996392, 119998230, 120005806, 120007835, 120010185, 120010891, 120014597, 120016340.
* alpha-D-Glucose 6-phosphate <=> beta-D-Glucose 6-phosphate (R02739, EC 5.1.3.15, 5.3.1.9). Catalysed by glucose-6-phosphate 1-epimerase: 119999606; glucose-6-phosphate isomerase: 120000782.
* L-Glutamate <=> L-Glutamyl-tRNA(Glu). tRNA(Glu) + L-Glutamate + ATP <=> L-Glutamyl-tRNA(Glu) + Diphosphate + AMP (R05578, EC 6.1.1.17). Catalysed by glutamyl-tRNA synthetase: 119981755, 120011019, 120011062.
* (S)-4-Amino-5-oxopentanoate <=> 5-Aminolevulinate. 5-Aminolevulinate <=> (S)-4-Amino-5-oxopentanoate (R02272, EC 5.4.3.8). Catalysed by glutamate-1-semialdehyde 2,1-aminomutase: 119985285, 120004119.
* Hydroxymethylbilane <=> Uroporphyrinogen III. Hydroxymethylbilane <=> Uroporphyrinogen III + H2O (R03165, EC 4.2.1.75). Catalysed by uroporphyrinogen-III synthase: 120008918.
* (+)-Pinoresinol <=> Lariciresinol. Lariciresinol + NADP+ <=> (+)-Pinoresinol + NADPH + H+ (R10225, EC 1.23.1.1). Catalysed by pinoresinol/lariciresinol reductase: 119997987.
* Lariciresinol <=> Secoisolariciresinol. Secoisolariciresinol + NADP+ <=> Lariciresinol + NADPH + H+ (R10226, EC 1.23.1.2). Catalysed by pinoresinol/lariciresinol reductase: 119997987.
* D-Glucuronate <=> L-Gulonate. L-Gulonate + NADP+ <=> D-Glucuronate + NADPH + H+ (R01481, EC 1.1.1.2). Catalysed by alcohol dehydrogenase (NADP+): 119985623, 120011896, 120012954, 120013273, 120013274.
* Xylitol <=> D-Xylulose. Xylitol + NAD+ <=> D-Xylulose + NADH + H+ (R01896, EC 1.1.1.14). Catalysed by L-iditol 2-dehydrogenase: 119983800, 120004011.
* (GlcNAc)3 (Man)5 (Asn)1 <=> (GlcNAc)3 (Man)3 (Asn)1. G00013 + 2 H2O <=> G00014 + 2 alpha-D-Mannose (R05984, EC 3.2.1.114). Catalysed by alpha-mannosidase II: 120008882.
* (GlcNAc)3 (Man)3 (Asn)1 <=> (GlcNAc)4 (Man)3 (Asn)1. UDP-N-acetyl-D-glucosamine + G00014 <=> UDP + G00015 (R05985, EC 2.4.1.143). Catalysed by alpha-1,6-mannosyl-glycoprotein beta-1,2-N-acetylglucosaminyltransferase: 119992087, 120007639.
* (GlcNAc)4 (Man)3 (Asn)1 <=> (GlcNAc)5 (Man)3 (Asn)1. UDP-N-acetyl-D-glucosamine + G00015 <=> UDP + G00019 (R05986, EC 2.4.1.144). Catalysed by beta-1,4-mannosyl-glycoprotein beta-1,4-N-acetylglucosaminyltransferase: 119990629, 119996258, 119999512, 120000146, 120007957, 120009514, 120010610.
* Heparan sulfate <=> (GlcA)2 (GlcN)1 (GlcNAc)1 (LIdoA)1 (S)4. Heparan sulfate + H2O <=> Heparan sulfate + G13034 (R07811, EC 3.2.1.166). Catalysed by heparanase: 119987102, 119996257.
* (GlcA)2 (GlcNAc)2 (S)2 <=> (GlcA)2 (GlcNAc)1 (S)2. G13038 + H2O <=> G13039 + N-Acetyl-D-glucosamine (R07816, EC 3.2.1.50). Catalysed by alpha-N-acetylglucosaminidase: 120016717.
* 5-Carboxy-2-pentenoyl-CoA <=> (3S)-3-Hydroxyadipyl-CoA. 5-Carboxy-2-pentenoyl-CoA + H2O <=> (3S)-3-Hydroxyadipyl-CoA (R06942, EC 4.2.1.17). Catalysed by enoyl-CoA hydratase: 120014062.
* (3S)-3-Hydroxyadipyl-CoA <=> 3-Oxoadipyl-CoA. (3S)-3-Hydroxyadipyl-CoA + NAD+ <=> 3-Oxoadipyl-CoA + NADH + H+ (R06941, EC 1.1.1.157). Catalysed by 3-hydroxybutyryl-CoA dehydrogenase: 119989492.
* (2S,3R)-3-Hydroxybutane-1,2,3-tricarboxylate <=> Succinate. (2S,3R)-3-Hydroxybutane-1,2,3-tricarboxylate <=> Pyruvate + Succinate (R00409, EC 4.1.3.30). Catalysed by isocitrate/methylisocitrate lyase: 119991312, 120000940.
* 4-Hydroxy-3-polyprenylbenzoate <=> 3,4-Dihydroxy-5-polyprenylbenzoate. 4-Hydroxy-3-polyprenylbenzoate + 2 Reduced [2Fe-2S] ferredoxin + Oxygen + 2 H+ <=> 3,4-Dihydroxy-5-polyprenylbenzoate + 2 Oxidized [2Fe-2S] ferredoxin + H2O (R08770, EC 1.14.15.45). Catalysed by 4-hydroxy-3-polyprenylbenzoate 5-hydroxylase / 2-methoxy-6-polyprenylphenol 4-hydroxylase: 120013600.
* 3,4-Dihydroxy-5-polyprenylbenzoate <=> 3-Methoxy-4-hydroxy-5-polyprenylbenzoate. 3,4-Dihydroxy-5-polyprenylbenzoate + S-Adenosyl-L-methionine <=> 3-Methoxy-4-hydroxy-5-polyprenylbenzoate + S-Adenosyl-L-homocysteine (R08771, EC 2.1.1.114). Catalysed by polyprenyldihydroxybenzoate methyltransferase / 3-demethylubiquinol 3-O-methyltransferase: 120016006.
* 3-Methoxy-4-hydroxy-5-polyprenylbenzoate <=> 2-Polyprenyl-6-methoxyphenol. 3-Methoxy-4-hydroxy-5-polyprenylbenzoate <=> 2-Polyprenyl-6-methoxyphenol + CO2 (R08772, EC 4.1.1.130). Catalysed by 4-hydroxy-3-methoxy-5-polyprenylbenzoate decarboxylase: 119991223.
* 2-Polyprenyl-3-methyl-5-hydroxy-6-methoxy-1,4-benzoquinone <=> Ubiquinone. 2-Polyprenyl-3-methyl-5-hydroxy-6-methoxy-1,4-benzoquinone + S-Adenosyl-L-methionine <=> Ubiquinone + S-Adenosyl-L-homocysteine (R08781, EC 2.1.1.64). Catalysed by polyprenyldihydroxybenzoate methyltransferase / 3-demethylubiquinol 3-O-methyltransferase: 120016006.
* (6Z,9Z,12Z,15Z,18Z,21Z)-Tetracosahexaenoyl-CoA => (2E,6Z,9Z,12Z,15Z,18Z,21Z)-Tetracosaheptaenoyl-CoA. (6Z,9Z,12Z,15Z,18Z,21Z)-Tetracosahexaenoyl-CoA + Oxygen <=> (2E,6Z,9Z,12Z,15Z,18Z,21Z)-Tetracosaheptaenoyl-CoA + Hydrogen peroxide (R07934, EC 1.3.3.6). Catalysed by acyl-CoA oxidase: 119981020, 119982355, 119986484, 119995287, 119995707, 120013752.
* (6Z,9Z,12Z,15Z,18Z)-Tetracosapentaenoyl-CoA => (2E,6Z,9Z,12Z,15Z,18Z)-Tetracosahexaenoyl-CoA. (6Z,9Z,12Z,15Z,18Z)-Tetracosapentaenoyl-CoA + Oxygen <=> (2E,6Z,9Z,12Z,15Z,18Z)-Tetracosahexaenoyl-CoA + Hydrogen peroxide (R07950, EC 1.3.3.6). Catalysed by acyl-CoA oxidase: 119981020, 119982355, 119986484, 119995287, 119995707, 120013752.
* Sirohydrochlorin <=> Siroheme. Siroheme + 2 H+ <=> Fe2+ + Sirohydrochlorin (R02864, EC 4.99.1.4). Catalysed by sirohydrochlorin ferrochelatase: 120010550.
* N-Acetyl-L-citrulline <=> L-Citrulline. N-Acetyl-L-citrulline + H2O <=> Acetate + L-Citrulline (R09107, EC 3.5.1.16). Catalysed by acetylornithine deacetylase: 119981435.
* Indoleglycerol phosphate <=> Indole. Indoleglycerol phosphate <=> Indole + D-Glyceraldehyde 3-phosphate (R02340, EC 4.2.1.20). Catalysed by tryptophan synthase beta chain: 119993879.
* S-Adenosyl-L-methionine <=> Nicotianamine. 3 S-Adenosyl-L-methionine <=> 3 5'-Methylthioadenosine + Nicotianamine (R00075, EC 2.5.1.43). Catalysed by nicotianamine synthase: 119996994, 120006679, 120008560, 120010986, 120013803.
* 5-O-(1-Carboxyvinyl)-3-phosphoshikimate <=> Chorismate. 5-O-(1-Carboxyvinyl)-3-phosphoshikimate <=> Chorismate + Orthophosphate (R01714, EC 4.2.3.5). Catalysed by chorismate synthase: 119992090.
* Acetate <=> Acetyl-CoA. ATP + Acetate + CoA <=> AMP + Diphosphate + Acetyl-CoA (R00235, EC 6.2.1.1). Catalysed by acetyl-CoA synthetase: 119993640; acetate/butyrate---CoA ligase: 119999231.
* L-Gulono-1,4-lactone <=> L-xylo-Hexulonolactone. L-Gulono-1,4-lactone + Oxygen <=> L-xylo-Hexulonolactone + Hydrogen peroxide (R03184, EC 1.1.3.8). Catalysed by L-gulonolactone oxidase: 119996183.
* Formate + Tetrahydrofolate <=> 10-Formyltetrahydrofolate. Tetrahydrofolate + Formate + ATP <=> ADP + Orthophosphate + 10-Formyltetrahydrofolate (R00943, EC 6.3.4.3). Catalysed by formate--tetrahydrofolate ligase: 120016967.
* 5,10-Methylenetetrahydrofolate <=> 5-Methyltetrahydrofolate. 5-Methyltetrahydrofolate + NAD+ <=> 5,10-Methylenetetrahydrofolate + NADH + H+ (R07168, EC 1.5.1.54). Catalysed by methylenetetrahydrofolate reductase (NADH): 119980960.
* 2-Oxo-3-hydroxy-4-phosphobutanoate <=> O-Phospho-4-hydroxy-L-threonine. O-Phospho-4-hydroxy-L-threonine + 2-Oxoglutarate <=> 2-Oxo-3-hydroxy-4-phosphobutanoate + L-Glutamate (R05085, EC 2.6.1.52). Catalysed by phosphoserine aminotransferase: 120013336, 120014445.
* 2-trans,6-trans-Farnesal <=> Farnesoic acid. 2-trans,6-trans-Farnesal + NAD+ + H2O <=> Farnesoic acid + NADH + H+ (R08146, EC 1.2.1.3). Catalysed by aldehyde dehydrogenase (NAD+): 119994633, 119997415, 119999292, 120001825, 120015868, 120016818, 120017045, 120017105.
* Carbamoyl phosphate <=> N-Carbamoyl-L-aspartate. Carbamoyl phosphate + L-Aspartate <=> Orthophosphate + N-Carbamoyl-L-aspartate (R01397, EC 2.1.3.2). Catalysed by aspartate carbamoyltransferase catalytic subunit: 119985307, 119989049.
* N-Carbamoyl-L-aspartate <=> (S)-Dihydroorotate. (S)-Dihydroorotate + H2O <=> N-Carbamoyl-L-aspartate (R01993, EC 3.5.2.3). Catalysed by dihydroorotase: 119982666, 120008081.
* (S)-Dihydroorotate <=> Orotate. (S)-Dihydroorotate + Quinone <=> Orotate + Hydroquinone (R01868, EC 1.3.5.2). Catalysed by dihydroorotate dehydrogenase: 119988768, 120011903.
* Orotate + 5-Phospho-alpha-D-ribose 1-diphosphate <=> Orotidine 5'-phosphate. Orotidine 5'-phosphate + Diphosphate <=> Orotate + 5-Phospho-alpha-D-ribose 1-diphosphate (R01870, EC 2.4.2.10). Catalysed by uridine monophosphate synthetase: 119989774.
* Orotidine 5'-phosphate <=> UMP. Orotidine 5'-phosphate <=> UMP + CO2 (R00965, EC 4.1.1.23). Catalysed by uridine monophosphate synthetase: 119989774.
* Starch <=> Maltodextrin. Starch + n H2O <=> (n+1) Maltodextrin (R11261, EC 3.2.1.68). Catalysed by isoamylase: 119982591.
* L-Threonine <=> 2-Oxobutanoate. L-Threonine <=> 2-Oxobutanoate + Ammonia (R00996, EC 4.3.1.19). Catalysed by threonine dehydratase: 119998381.
* L-Tyrosine <=> Tyramine. L-Tyrosine <=> Tyramine + CO2 (R00736, EC 4.1.1.28). Catalysed by aromatic-L-amino-acid/L-tryptophan decarboxylase: 119990777, 120013678, 120013766.
* (2R)-3-Sulfolactate <=> 3-Sulfopyruvate. (2R)-3-Sulfolactate + NAD+ <=> 3-Sulfopyruvate + NADH + H+ (R07136, EC 1.1.1.37). Catalysed by malate dehydrogenase: 119984746, 120012362, 120014536; malate dehydrogenase: 119980912, 119982237, 119986259, 119989032, 120011834, 120016968.
* Naringenin chalcone <=> Naringenin. Naringenin <=> Naringenin chalcone (R02446, EC 5.5.1.6). Catalysed by chalcone isomerase: 119988088.
* (E)-4-Hydroxyphenylacetaldoxime <=> (S)-4-Hydroxymandelonitrile. (E)-4-Hydroxyphenylacetaldehyde oxime + [Reduced NADPH---hemoprotein reductase] + Oxygen <=> (S)-4-Hydroxymandelonitrile + [Oxidized NADPH---hemoprotein reductase] + 2 H2O (R05728, EC 1.14.14.37). Catalysed by 4-hydroxyphenylacetaldehyde oxime monooxygenase: 119986676, 119989269.
* O-Phospho-L-homoserine <=> L-Threonine. O-Phospho-L-homoserine + H2O <=> L-Threonine + Orthophosphate (R01466, EC 4.2.3.1). Catalysed by threonine synthase: 119993429.
* 8-Amino-7-(carboxyamino)nonanoate <=> Dethiobiotin. 8-Amino-7-(carboxyamino)nonanoate + ATP <=> Dethiobiotin + ADP + Orthophosphate (R12934, EC 6.3.3.3). Catalysed by bifunctional dethiobiotin synthetase / spermidine---8-amino-7-oxononanoate transaminase: 119996041.
* Testosterone <=> Dihydrotestosterone. Dihydrotestosterone + NADP+ <=> Testosterone + NADPH + H+ (R02497, EC 1.3.1.22). Catalysed by 3-oxo-5-alpha-steroid 4-dehydrogenase 3 / polyprenol reductase: 119989253.
* 1D-myo-Inositol 1,3,4-trisphosphate <=> D-myo-Inositol 3,4-bisphosphate. 1D-myo-Inositol 1,3,4-trisphosphate + H2O <=> D-myo-Inositol 3,4-bisphosphate + Orthophosphate (R03427, EC 3.1.3.57). Catalysed by 3'(2'), 5'-bisphosphate nucleotidase / inositol polyphosphate 1-phosphatase: 120002309.
* 1D-myo-Inositol 3-phosphate <=> myo-Inositol. 1D-myo-Inositol 3-phosphate + H2O <=> myo-Inositol + Orthophosphate (R01187, EC 3.1.3.25). Catalysed by myo-inositol-1(or 4)-monophosphatase: 120006590; inositol-phosphate phosphatase / L-galactose 1-phosphate phosphatase: 119988414, 120005194, 120005195; inositol-phosphate phosphatase / L-galactose 1-phosphate phosphatase / histidinol-phosphatase: 119990867, 119997809.
* N4-Acetylaminobutanal <=> 4-Acetamidobutanoate. N4-Acetylaminobutanal + NAD+ + H2O <=> 4-Acetamidobutanoate + NADH + H+ (R05050, EC 1.2.1.3). Catalysed by aldehyde dehydrogenase (NAD+): 119994633, 119997415, 119999292, 120001825, 120015868, 120016818, 120017045, 120017105; aldehyde dehydrogenase family 7 member A1: 119984486.
* D-Arabinose 5-phosphate <=> 3-Deoxy-D-manno-octulosonate 8-phosphate. 3-Deoxy-D-manno-octulosonate 8-phosphate + Orthophosphate <=> Phosphoenolpyruvate + D-Arabinose 5-phosphate + H2O (R03254, EC 2.5.1.55). Catalysed by 2-dehydro-3-deoxyphosphooctonate aldolase (KDO 8-P synthase): 120010918.
* 5-Hydroxy-L-tryptophan <=> Serotonin. 5-Hydroxy-L-tryptophan <=> Serotonin + CO2 (R02701, EC 4.1.1.28). Catalysed by aromatic-L-amino-acid/L-tryptophan decarboxylase: 119990777, 120013678, 120013766.
* 3,4-Dihydroxy-L-phenylalanine <=> Dopamine. 3,4-Dihydroxy-L-phenylalanine <=> Dopamine + CO2 (R02080, EC 4.1.1.28). Catalysed by aromatic-L-amino-acid/L-tryptophan decarboxylase: 119990777, 120013678, 120013766.
* Adenylyl sulfate <=> 3'-Phosphoadenylyl sulfate. ATP + Adenylyl sulfate <=> ADP + 3'-Phosphoadenylyl sulfate (R00509, EC 2.7.1.25). Catalysed by adenylylsulfate kinase: 119982195, 119984732, 119997825, 120014864; 3'-phosphoadenosine 5'-phosphosulfate synthase: 120000803, 120003519, 120009860, 120014575.
* 2,5-Dioxopentanoate <=> 2-Oxoglutarate. 2,5-Dioxopentanoate + NADP+ + H2O <=> 2-Oxoglutarate + NADPH + H+ (R00264, EC 1.2.1.3). Catalysed by aldehyde dehydrogenase (NAD+): 119994633, 119997415, 119999292, 120001825, 120015868, 120016818, 120017045, 120017105.
* GMP <=> Guanosine. GMP + H2O <=> Guanosine + Orthophosphate (R01227, EC 3.1.3.5). Catalysed by 5'/3'-nucleotidase: 119998910, 120001563, 120004592, 120014603.
* Canthaxanthin <=> Phoenicoxanthin. Canthaxanthin + 2 Reduced ferredoxin + H+ + Oxygen <=> Phoenicoxanthin + 2 Oxidized ferredoxin + H2O (R07568, EC 1.14.15.24). Catalysed by beta-carotene 3-hydroxylase: 119983767, 119985905.
* Phoenicoxanthin <=> Astaxanthin. Phoenicoxanthin + 2 Reduced ferredoxin + H+ + Oxygen <=> Astaxanthin + 2 Oxidized ferredoxin + H2O (R07572, EC 1.14.15.24). Catalysed by beta-carotene 3-hydroxylase: 119983767, 119985905.
* Phenylpyruvate <=> L-Phenylalanine. L-Phenylalanine + 2-Oxoglutarate <=> Phenylpyruvate + L-Glutamate (R00694, EC 2.6.1.1, 2.6.1.5, 2.6.1.9). Catalysed by aspartate aminotransferase, chloroplastic: 119993178, 119997355; tyrosine aminotransferase: 119981760, 119982006, 119990119, 120004586; histidinol-phosphate aminotransferase: 119992887, 119997570; aspartate aminotransferase, cytoplasmic: 119992582, 119992813, 119996230, 120005743; aspartate aminotransferase, mitochondrial: 119981724, 120012778.
* alpha-D-Glucose 6-phosphate <=> D-Glucose 1-phosphate. D-Glucose 1-phosphate <=> alpha-D-Glucose 6-phosphate (R00959, EC 5.4.2.2). Catalysed by phosphoglucomutase: 119985679, 119998447, 120013588.
* Phosphatidyl-N-methylethanolamine <=> Phosphatidyl-N-dimethylethanolamine. S-Adenosyl-L-methionine + Phosphatidyl-N-methylethanolamine <=> S-Adenosyl-L-homocysteine + Phosphatidyl-N-dimethylethanolamine (R03424, EC 2.1.1.71). Catalysed by phosphatidyl-N-methylethanolamine N-methyltransferase: 119992288.
* Phosphatidyl-N-dimethylethanolamine <=> Phosphatidylcholine. S-Adenosyl-L-methionine + Phosphatidyl-N-dimethylethanolamine <=> S-Adenosyl-L-homocysteine + Phosphatidylcholine (R01320, EC 2.1.1.71). Catalysed by phosphatidyl-N-methylethanolamine N-methyltransferase: 119992288.
* L-Glutamate 5-semialdehyde <=> L-Glutamate. L-Glutamate 5-semialdehyde + NADP+ + H2O <=> L-Glutamate + NADPH + H+ (R13148, EC 1.2.1.88). Catalysed by 1-pyrroline-5-carboxylate dehydrogenase: 119980354.
* UDP-glucuronate <=> UDP-D-xylose. UDP-glucuronate <=> UDP-D-xylose + CO2 (R01384, EC 4.1.1.35). Catalysed by UDP-glucuronate decarboxylase: 120013598; UDP-apiose/xylose synthase: 119991238, 120005573.
* UDP-glucose <=> UDP-4-dehydro-6-deoxy-D-glucose. UDP-glucose <=> UDP-4-dehydro-6-deoxy-D-glucose + H2O (R00293, EC 4.2.1.76). Catalysed by UDP-glucose 4,6-dehydratase: 119988947, 120006341.
* Lactosylceramide <=> Globotriaosylceramide. UDP-D-galactose + Lactosylceramide <=> UDP + Globotriaosylceramide (R05960, EC 2.4.1.228). Catalysed by lactosylceramide 4-alpha-galactosyltransferase: 119988360.
* Isoliquiritigenin <=> Liquiritigenin (R06556, EC 5.5.1.6). Catalysed by chalcone isomerase: 119988088.
* Homogentisate + all-trans-Nonaprenyl diphosphate <=> 2-Methyl-6-solanyl-1,4-benzoquinol. Homogentisate + all-trans-Nonaprenyl diphosphate <=> 2-Methyl-6-solanyl-1,4-benzoquinol + Diphosphate + CO2 (R08782, EC 2.5.1.117). Catalysed by homogentisate solanesyltransferase: 120013938.
* UDP-glucuronate <=> UDP-D-galacturonate (R01385, EC 5.1.3.6). Catalysed by UDP-glucuronate 4-epimerase: 119986572, 119993263, 120000877.
* Hexadecanoic acid <=> Palmitoyl-CoA. ATP + Hexadecanoic acid + CoA <=> AMP + Palmitoyl-CoA + Diphosphate (R01280, EC 6.2.1.3). Catalysed by long-chain-fatty-acid---CoA ligase: 119981099, 119981770, 119990674, 120007647, 120014866, 120015729.
* Ubiquinone + NADH + H+ => Ubiquinol + NAD+. Ubiquinone + NADH + H+ + 4 H+ <=> Ubiquinol + NAD+ + 4 H+ (R11945, EC 7.1.1.2). Catalysed by NADH-ubiquinone oxidoreductase chain 2: 120001542; NADH dehydrogenase (ubiquinone) Fe-S protein 1: 119998755; NADH dehydrogenase (ubiquinone) Fe-S protein 8: 119990531; NAD(P)H-quinone oxidoreductase subunit 2: 119993131; NAD(P)H-quinone oxidoreductase subunit J: 120001043; NAD(P)H-quinone oxidoreductase subunit K: 120012587.
* Ubiquinone + Succinate <=> Ubiquinol + Fumarate (R13223, EC 1.3.5.1). Catalysed by succinate dehydrogenase (ubiquinone) flavoprotein subunit: 120015359.
* D-Ribose 5-phosphate <=> 5-Phospho-alpha-D-ribose 1-diphosphate. ATP + D-Ribose 5-phosphate <=> AMP + 5-Phospho-alpha-D-ribose 1-diphosphate (R01049, EC 2.7.6.1). Catalysed by ribose-phosphate pyrophosphokinase: 119983651, 119986633, 120017065.
* (Glc)3 (GlcNAc)2 (Man)9 (PP-Dol)1 + Protein asparagine <=> Dolichyl diphosphate + (Glc)3 (GlcNAc)2 (Man)9 (Asn)1. Protein asparagine + G00008 <=> Dolichyl diphosphate + G00009 (R05976, EC 2.4.99.18). Catalysed by dolichyl-diphosphooligosaccharide---protein glycosyltransferase: 119980984, 119986408, 119997787, 120005667; dolichyl-diphosphooligosaccharide---protein glycosyltransferase subunit 1 (ribophorin I): 120006167, 120008909, 120010814; dolichyl-diphosphooligosaccharide---protein glycosyltransferase subunit 2 (ribophorin II): 119991126, 120011131; dolichyl-diphosphooligosaccharide---protein glycosyltransferase subunit DAD1/OST2: 119986691, 120016369; dolichyl-diphosphooligosaccharide---protein glycosyltransferase subunit DDOST/WBP1: 120005878, 120013064, 120015575.
* ADP + Orthophosphate <=> ATP + H2O. ATP + H2O <=> ADP + Orthophosphate (R00086, EC 3.6.1.15, 3.6.1.5). Catalysed by apyrase: 120001959, 120002713, 120008883; nucleoside-triphosphatase: 120016987; apyrase: 119993852, 119997726.
* Plastoquinol + Oxidized plastocyanin => Plastoquinone + Reduced plastocyanin. Plastoquinol + 2 Oxidized plastocyanin + 2 H+ <=> Plastoquinone + 2 Reduced plastocyanin + 4 H+ (R03817, EC 7.1.1.6). Catalysed by cytochrome b6-f complex iron-sulfur subunit: 120000650.
* Plastoquinone + H2O => Plastoquinol + Oxygen. 2 H2O + 2 Plastoquinone + 4 hn <=> Oxygen + 2 Plastoquinol (R09503, EC 1.10.3.9). Catalysed by photosystem II P680 reaction center D1 protein: 120015583.
* L-Lysine <=> N6-(L-1,3-Dicarboxypropyl)-L-lysine. N6-(L-1,3-Dicarboxypropyl)-L-lysine + NADP+ + H2O <=> L-Lysine + 2-Oxoglutarate + NADPH + H+ (R00716, EC 1.5.1.8). Catalysed by alpha-aminoadipic semialdehyde synthase: 120005172, 120005358.
* N6-(L-1,3-Dicarboxypropyl)-L-lysine <=> L-2-Aminoadipate 6-semialdehyde. N6-(L-1,3-Dicarboxypropyl)-L-lysine + NAD+ + H2O <=> L-Glutamate + L-2-Aminoadipate 6-semialdehyde + NADH + H+ (R02313, EC 1.5.1.9). Catalysed by alpha-aminoadipic semialdehyde synthase: 120005172, 120005358.
* L-2-Aminoadipate 6-semialdehyde <=> L-2-Aminoadipate. L-2-Aminoadipate 6-semialdehyde + NAD+ + H2O <=> L-2-Aminoadipate + NADH + H+ (R03102, EC 1.2.1.31). Catalysed by aldehyde dehydrogenase family 7 member A1: 119984486.
* L-2-Aminoadipate 6-semialdehyde <=> L-2-Aminoadipate. L-2-Aminoadipate 6-semialdehyde + NADP+ + H2O <=> L-2-Aminoadipate + NADPH + H+ (R03103, EC 1.2.1.31). Catalysed by aldehyde dehydrogenase family 7 member A1: 119984486.
* 2-Oxoadipate <=> Glutaryl-CoA. 2-Oxoadipate + CoA + NAD+ <=> Glutaryl-CoA + CO2 + NADH + H+ (R01933, EC 1.2.1.-). Catalysed by dihydrolipoyl dehydrogenase: 120012986, 120013589, 120014412, 120014718; 2-oxoglutarate dehydrogenase E2 component (dihydrolipoamide succinyltransferase): 119992196, 120000541, 120007825.
* Malonyl-[acyl-carrier protein] + Hexadecanoyl-[acp] <=> 3-Oxostearoyl-[acp]. Hexadecanoyl-[acp] + Malonyl-[acyl-carrier protein] <=> 3-Oxostearoyl-[acp] + Acyl-carrier protein + CO2 (R07762, EC 2.3.1.179). Catalysed by 3-oxoacyl-[acyl-carrier-protein] synthase II: 120003563.
* 3-Oxostearoyl-[acp] <=> (3R)-3-Hydroxyoctadecanoyl-[acyl-carrier protein]. 3-Oxostearoyl-[acp] + NADPH + H+ <=> (3R)-3-Hydroxyoctadecanoyl-[acyl-carrier protein] + NADP+ (R07763, EC 1.1.1.100). Catalysed by 3-oxoacyl-[acyl-carrier protein] reductase: 119996036, 120007570, 120017332.
* (3R)-3-Hydroxyoctadecanoyl-[acyl-carrier protein] <=> (2E)-Octadecenoyl-[acp]. (3R)-3-Hydroxyoctadecanoyl-[acyl-carrier protein] <=> (2E)-Octadecenoyl-[acp] + H2O (R07764, EC 2.3.1.-, 4.2.1.-). Catalysed by 3-hydroxyacyl-[acyl-carrier-protein] dehydratase: 120003537.
* (2E)-Octadecenoyl-[acp] <=> Octadecanoyl-[acyl-carrier protein]. (2E)-Octadecenoyl-[acp] + NADH + H+ <=> Octadecanoyl-[acyl-carrier protein] + NAD+ (R07765, EC 1.3.1.9). Catalysed by enoyl-[acyl-carrier protein] reductase I: 119997361.
* Hexadecanoic acid <=> Palmitoyl-CoA. Palmitoyl-CoA + H2O <=> CoA + Hexadecanoic acid (R01274, EC 3.1.2.2, 3.1.2.22). Catalysed by acyl-coenzyme A thioesterase 1/2/4: 119982909; palmitoyl-protein thioesterase: 119982244.
* Retinol <=> Retinal. Retinol + NAD+ <=> Retinal + NADH + H+ (R02124, EC 1.1.1.1). Catalysed by alcohol dehydrogenase: 119981462, 119981464, 119999872; S-(hydroxymethyl)glutathione dehydrogenase / alcohol dehydrogenase: 119999615, 120006873, 120009086, 120009088, 120009089, 120009090, 120009091, 120009893, 120010359.
* Links beta-Carotene and Zeaxanthin. beta-Carotene + 4 Reduced ferredoxin + 2 H+ + 2 Oxygen <=> Zeaxanthin + 4 Oxidized ferredoxin + 2 H2O (R09747, EC 1.14.15.24). Catalysed by beta-carotene 3-hydroxylase: 119983767, 119985905.
* Retinol <=> Retinal. Retinol + NADP+ <=> Retinal + NADPH + H+ (R08379, EC 1.1.1.300). Catalysed by dehydrogenase/reductase SDR family member 4: 119989692; retinol dehydrogenase 12: 119992774.
* Hexadecanoic acid <=> 16-Hydroxypalmitate. Hexadecanoic acid + [Reduced NADPH---hemoprotein reductase] + Oxygen <=> 16-Hydroxypalmitate + [Oxidized NADPH---hemoprotein reductase] + H2O (R09451, EC 1.14.14.80). Catalysed by long-chain fatty acid omega-monooxygenase: 119991439.
* CoA <=> Acyl-carrier protein. CoA + Apo-[acyl-carrier protein] <=> Adenosine 3',5'-bisphosphate + Acyl-carrier protein (R01625, EC 2.7.8.-). Catalysed by 4'-phosphopantetheinyl transferase: 120005166.
* Pantetheine 4'-phosphate <=> Dephospho-CoA. Dephospho-CoA + H2O <=> Pantetheine 4'-phosphate + AMP (R03036, EC 3.6.1.9). Catalysed by ectonucleotide pyrophosphatase/phosphodiesterase family member 1/3: 119993088, 119996780.
* Acetyl-CoA <=> Malonyl-CoA. Malonyl-CoA <=> Acetyl-CoA + CO2 (R00233, EC 4.1.1.9). Catalysed by malonyl-CoA decarboxylase: 119987658.
* Malonyl-CoA <=> Very-long-chain 3-oxoacyl-CoA. Very-long-chain acyl-CoA + Malonyl-CoA <=> Very-long-chain 3-oxoacyl-CoA + CO2 + CoA (R10825, EC 2.3.1.199). Catalysed by 3-ketoacyl-CoA synthase: 119980809, 119991840, 119992764, 119997314, 120002233, 120003094, 120008741, 120012185, 120013617.
* Acetoacetyl-CoA <=> (S)-3-Hydroxybutanoyl-CoA. (S)-3-Hydroxybutanoyl-CoA + NADP+ <=> Acetoacetyl-CoA + NADPH + H+ (R01976, EC 1.1.1.157). Catalysed by 3-hydroxybutyryl-CoA dehydrogenase: 119989492.
* beta-Sitosterol <=> Stigmasterol. beta-Sitosterol + NADPH + H+ + Oxygen <=> Stigmasterol + NADP+ + 2 H2O (R07489, EC 1.14.19.41). Catalysed by sterol 22-desaturase: 119995149.
* Episterol <=> 5,7,24(28)-Ergostatrienol. Episterol + 2 Ferrocytochrome b5 + Oxygen + 2 H+ <=> 5,7,24(28)-Ergostatrienol + 2 Ferricytochrome b5 + 2 H2O (R07505). Catalysed by Delta7-sterol 5-desaturase: 119986440, 119998274.
* 24-Methylenecholesterol <=> 24-epi-Campesterol. 24-Methylenecholesterol + NADPH + H+ <=> 24-epi-Campesterol + NADP+ (R11096, EC 1.3.1.-). Catalysed by Delta24-sterol reductase: 119995076, 119998734.
* 24-epi-Campesterol <=> Brassicasterol. 24-epi-Campesterol + NADPH + H+ + Oxygen <=> Brassicasterol + NADP+ + 2 H2O (R11097, EC 1.14.19.41). Catalysed by sterol 22-desaturase: 119995149.
* Carnosine <=> beta-Alanyl-N(pi)-methyl-L-histidine. S-Adenosyl-L-methionine + Carnosine <=> S-Adenosyl-L-homocysteine + beta-Alanyl-N(pi)-methyl-L-histidine (R02144, EC 2.1.1.22). Catalysed by carnosine N-methyltransferase: 120016519.
* Methylmalonate <=> (R)-Methylmalonyl-CoA. Methylmalonate + CoA + ATP <=> (R)-Methylmalonyl-CoA + AMP + Diphosphate (R03383, EC 6.2.1.-). Catalysed by malonyl-CoA/methylmalonyl-CoA synthetase: 119990383, 120011548.
* Propanoyl-CoA <=> Enzyme N6-(S-propyldihydrolipoyl)lysine. Propanoyl-CoA + Enzyme N6-(dihydrolipoyl)lysine <=> CoA + Enzyme N6-(S-propyldihydrolipoyl)lysine (R10998, EC 2.3.1.168). Catalysed by 2-oxoisovalerate dehydrogenase E2 component (dihydrolipoyl transacylase): 120015103, 120016649.
* 2,5-Dichloro-4-oxohex-2-enedioate <=> 2,5-Dichloro-carboxymethylenebut-2-en-4-olide. 2,5-Dichloro-carboxymethylenebut-2-en-4-olide + H2O <=> 2,5-Dichloro-4-oxohex-2-enedioate (R06835, EC 3.1.1.45). Catalysed by carboxymethylenebutenolidase: 119982055, 120007002.
* L-Glutamate <=> L-Glutamine. L-Glutamine + H2O <=> L-Glutamate + Ammonia (R00256, EC 6.3.5.5). Catalysed by carbamoyl-phosphate synthase large subunit: 119991108, 120015259; carbamoyl-phosphate synthase small subunit: 120002997.
* 2-Oxoglutaramate <=> 2-Oxoglutarate. 2-Oxoglutaramate + H2O <=> 2-Oxoglutarate + Ammonia (R00269, EC 3.5.1.3). Catalysed by omega-amidase: 119997154, 120006105.
* 2-Oxoglutarate <=> L-Glutamate. 2 L-Glutamate + NAD+ <=> L-Glutamine + 2-Oxoglutarate + NADH + H+ (R00093, EC 1.4.1.14). Catalysed by glutamate synthase (NADH): 119984320, 120003889.
* L-Glutamate <=> (S)-1-Pyrroline-5-carboxylate. (S)-1-Pyrroline-5-carboxylate + NAD+ + 2 H2O <=> L-Glutamate + NADH + H+ (R00707, EC 1.2.1.88). Catalysed by 1-pyrroline-5-carboxylate dehydrogenase: 119980354.
